Vitamin B6 metabolism in Fusobacterium mortiferum ATCC 9817
Subsystem of 469616.30 (emmamglass/PATHGENN), a genome-scale metabolic model of Fusobacterium mortiferum ATCC 9817. It holds 4 reactions and 3 genes.
The model file names no subsystems; reactions are grouped by the subsystem or pathway that their identifiers have in BiGG, VMH, KEGG or MetaCyc, so a group may be only a fragment of its pathway.
Identifiers like gma:AciX8_4547 are KEGG genes, often of other species, which seem to stand in for this genome's matching genes.

1. PYRIDOXINE-4-DEHYDROGENASE-RXN (rxn38275_c), EC 1.1.1.65
   Pyridoxol + NADP <=> Pyridoxal + NADPH + H+  (cytosol)
   Genes: gma:AciX8_4547 or rru:Rru_A1059

2. Rxnbwi-11.D (rxn38691_c), EC 2.7.1.35
   ATP + Pyridoxal <=> Pyridoxal phosphate + ADP + H+  (cytosol)
   Genes: fmo:C4N19_11595

3. 2.7.1.35 (Plastidal) (rxn38692_c), EC 2.7.1.-
   ATP + Pyridoxol <=> Pyridoxine phosphate + ADP + H+  (cytosol)
   Genes: fmo:C4N19_11595

4. 2.7.1.35 (Plastidal) (rxn38694_c)
   PM + ATP <=> Pyridoxamine phosphate + ADP + H+  (cytosol)
   Genes: fmo:C4N19_11595